One subsystem of NT5005 (franciscozorrilla/melanie_screen_GEMs), a genome-scale metabolic model of an organism or community that the file does not name: 7 reactions and 1 gene.
The model file names no subsystems; reactions are grouped by the subsystem or pathway that their identifiers have in BiGG, VMH, KEGG or MetaCyc, so a group may be only a fragment of its pathway.

- 3 H2O + Galactomannan(n=4 repeat units mannose, alpha-1,4 man) => D-Galactose + 3 D-Mannose in the cytosol. Hydrolysis of galactomannan, encoded by NZ_CP022413_2_2439.
- 5 H2O + Galactomannan(n=6 repeat units mannose, alpha-1,4 man) => 2 D-Galactose + 4 D-Mannose in the cytosol. Hydrolysis of galactomannan, encoded by NZ_CP022413_2_2439.
- 3 H2O + Glucomannan (n=4 repeat units, glc beta-1,4 man) => D-Glucose + 3 D-Mannose in the cytosol. Hydrolysis of glucomannan, encoded by NZ_CP022413_2_2439.
- 5 H2O + Glucomannan (n=6 repeat units, glc beta-1,4 man) => 2 D-Glucose + 4 D-Mannose in the cytosol. Hydrolysis of glucomannan, encoded by NZ_CP022413_2_2439.
- H2O + Mannotetraose => D-Mannose + Mannotriose (beta-1,4) in the cytosol. Mannase, encoded by NZ_CP022413_2_2439.
- H2O + Mannotriose (beta-1,4) => D-Mannose + Mannobiose (beta-1,4) in the cytosol. Mannase, encoded by NZ_CP022413_2_2439.
- H2O + Mannobiose (beta-1,4) => 2 D-Mannose in the cytosol. Mannase, encoded by NZ_CP022413_2_2439.

Subsystem: Mannan Metabolism